Cardiolipin Biosynthesis CL(22:5(4Z,7Z,10Z,13Z,16Z)/16:1(9Z)/14:0/18:4(6Z,9Z,12Z,15Z)) (SMP0316794)

Organism: Mus musculus
Category: Metabolite Pathway / Metabolic

Summary:
Cardiolipin (CL) is an important component of the inner mitochondrial membrane where it constitutes about 20% of the total lipid composition. It is essential for the optimal function of numerous enzymes that are involved in mitochondrial energy metabolism (Wikipedia). Cardiolipin biosynthesis occurs mainly in the mitochondria, but there also exists an alternative synthesis route for CDP-diacylglycerol that takes place in the endoplasmic reticulum. This second route may supplement this pathway. All membrane-localized enzymes are coloured dark green in the image. First, dihydroxyacetone phosphate (or glycerone phosphate) from glycolysis is used by the cytosolic enzyme glycerol-3-phosphate dehydrogenase [NAD(+)] to synthesize sn-glycerol 3-phosphate. Second, the mitochondrial outer membrane enzyme glycerol-3-phosphate acyltransferase esterifies an acyl-group to the sn-1 position of sn-glycerol 3-phosphate to form 1-acyl-sn-glycerol 3-phosphate (lysophosphatidic acid or LPA). Third, the enzyme 1-acyl-sn-glycerol-3-phosphate acyltransferase converts LPA into phosphatidic acid (PA or 1,2-diacyl-sn-glycerol 3-phosphate) by esterifying an acyl-group to the sn-2 position of the glycerol backbone. PA is then transferred to the inner mitochondrial membrane to continue cardiolipin synthesis. Fourth, magnesium-dependent phosphatidate cytidylyltransferase catalyzes the conversion of PA into CDP-diacylglycerol. Fifth, CDP-diacylglycerol--glycerol-3-phosphate 3-phosphatidyltransferase synthesizes phosphatidylglycerophosphate (PGP). Sixth, phosphatidylglycerophosphatase and protein-tyrosine phosphatase dephosphorylates PGP to form phosphatidylglycerol (PG). Last, cardiolipin synthase catalyzes the synthesis of cardiolipin by transferring a phosphatidyl group from a second CDP-diacylglycerol to PG. It requires a divalent metal cation cofactor.

Reactions among these elements:
1. Dihydroxyacetone phosphate + NADH => Glycerol 3-phosphate + NAD; catalyst: Glycerol-3-phosphate dehydrogenase [NAD(+)], cytoplasmic (Gpd1)
2. Osbondoyl-CoA + Glycerol 3-phosphate => Coenzyme A + LysoPA(22:5(4Z,7Z,10Z,13Z,16Z)/0:0); catalyst: Glycerol-3-phosphate acyltransferase (Gpam)
3. LysoPA(22:5(4Z,7Z,10Z,13Z,16Z)/0:0) + Palmitoleyl-CoA => PA(22:5(4Z,7Z,10Z,13Z,16Z)/16:1(9Z)) + Coenzyme A; catalyst: 1-Acyl-sn-glycerol-3-phosphate acyltransferase epsilon (Agpat5)
4. Cytidine triphosphate + PA(22:5(4Z,7Z,10Z,13Z,16Z)/16:1(9Z)) => Pyrophosphate + CDP-DG(22:5(4Z,7Z,10Z,13Z,16Z)/16:1(9Z)); catalyst: Phosphatidate cytidylyltransferase 2 (Cds2)
5. CDP-DG(22:5(4Z,7Z,10Z,13Z,16Z)/16:1(9Z)) + Glycerol 3-phosphate => PGP(22:5(4Z,7Z,10Z,13Z,16Z)/16:1(9Z)) + Cytidine monophosphate; catalyst: CDP-diacylglycerol--glycerol-3-phosphate 3-phosphatidyltransferase, mitochondrial (Pgs1)

Proteins:
Glycerol-3-phosphate dehydrogenase [NAD(+)], cytoplasmic (Gpd1, P13707); Glycerol-3-phosphate dehydrogenase [NAD(+)], cytoplasmic (Gpd1, Q5DTS5); 1-Acyl-sn-glycerol-3-phosphate acyltransferase epsilon (Agpat5, Q9D1E8); 1-acyl-sn-glycerol-3-phosphate acyltransferase epsilon (Agpat5, Q8CGN6); Phosphatidate cytidylyltransferase 2 (Cds2, Q99L43); Phosphatidate cytidylyltransferase 2 (Cds2, Q6NSU1); CDP-diacylglycerol--glycerol-3-phosphate 3-phosphatidyltransferase, mitochondrial (Pgs1, Q8BHF7); CDP-diacylglycerol--glycerol-3-phosphate 3-phosphatidyltransferase, mitochondrial (Pgs1, Q8R4R7); Phosphatidylglycerophosphatase and protein-tyrosine phosphatase 1 (Ptpmt1, Q66GT5); Phosphatidylglycerophosphatase and protein-tyrosine phosphatase 1 (Ptpmt1, Q9D622); Glycerol-3-phosphate acyltransferase; Cardiolipin synthase

Genes in the diagram:
Gpam, Crls1

Metabolites:
CDP-DG(22:5(4Z,7Z,10Z,13Z,16Z)/16:1(9Z)); Coenzyme A; Cytidine monophosphate; Cytidine triphosphate; Dihydroxyacetone phosphate; Glycerol 3-phosphate; Hydrogen Ion; LysoPA(22:5(4Z,7Z,10Z,13Z,16Z)/0:0); NAD; NADH; Osbondoyl-CoA; PA(22:5(4Z,7Z,10Z,13Z,16Z)/16:1(9Z)); Palmitoleyl-CoA; PG(16:0/16:0); PGP(22:5(4Z,7Z,10Z,13Z,16Z)/16:1(9Z)); Phosphate; Pyrophosphate; Water

References:
PMID 3027100, PMID 3755721, PMID 3015943, PMID 1721057, PMID 16682971, PMID 16141072